One subsystem of Path2Models BMID000000142460, a genome-scale metabolic model of Mycobacterium canettii CIPT 140060008: 2 reactions and 2 genes.
The model assigns no subsystems; reactions are grouped by the KEGG pathway of their KEGG reaction, so a group may be only a fragment of its pathway. Arrows are two-way because the pipeline did not curate directions.

1. 4-fluoromuconolactone lactonohydrolase, EC 3.1.1.45
   H2O + 4-Fluoromuconolactone <-> 2 H(+) + maleylacetate + fluoride  (intracellular)
   Genes: BN44_40345 or BN44_60225

2. 5-fluoromuconolactone lactonohydrolase, EC 3.1.1.45
   H2O + 5-Fluoromuconolactone <-> 2 H(+) + maleylacetate + fluoride  (intracellular)
   Genes: BN44_40345 or BN44_60225

Genes: BN44_40345, BN44_60225

Subsystem: Fluorobenzoate degradation